Genome-scale model of Yarrowia lipolytica W29 (yhong075-sketch/iyali26_gem), a genome-scale metabolic model of Yarrowia lipolytica: subsystems with one or two reactions

Maintenance
1. ATPase, cytosolic, EC 3.6.1.5, 7.1.2.1
   H2O [cytoplasm] + ATP [cytoplasm] + H+_p+1 [cytoplasm] => phosphate [cytoplasm] + ADP [cytoplasm] + H+_p+1 [extracellular]
   Genes: YALI1_B28659g [YALI1B28659g]

Diphtamide biosynthesis
1. diphthine synthase, EC 2.1.1.98, 2.1.1.314
   S-adenosyl-L-methionine + 2-(3-amino-3-carboxypropyl)-L-histidine => S-adenosyl-L-homocysteine + 2-[3-carboxy-3-(methylammonio)propyl]-L-histidine  (cytoplasm)
   Genes: COBRAProtein286 [YALI1F22908g]

C5-branched dibasic acid metabolism
1. itaconate-CoA ligase (ADP-forming), EC 6.2.1.5
   ATP + coenzyme A + itaconate <=> phosphate + ADP + itaconyl-CoA  (mitochondria)
   Genes: YALI1_D05873g [YALI1D05873g] and COBRAProtein458 [YALI1E28575g]

Cysteine and methionine metabolism, one carbon pool by folate
1. methionine synthase, EC 2.1.1.13
   5-methyltetrahydrofolate + L-homocysteine => L-methionine + THF  (cytoplasm)
   Genes: COBRAProtein64 [YALI1E15659g]

Carbon metabolism
1. sedoheptulose 1,7-bisphosphate D-glyceraldehyde-3-phosphate-lyase, EC 4.1.2.13, 4.1.2.-
   sedoheptulose 1,7-bisphosphate <=> D-erythrose 4-phosphate + dihydroxyacetone phosphate + 2 H+_p+1  (cytoplasm)
   Genes: COBRAProtein267 [YALI1E30886g]

Taurine and hypotaurine metabolism
1. taurine dioxygenase, EC 1.14.11.17
   2-oxoglutarate + oxygen + taurine + H+_p+1 => carbon dioxide + succinate + sulphite + aminoacetaldehyde  (cytoplasm)
   Genes: YALI1_F30034g [YALI1F30034g]

Polyprenyl biosynthesis
1. all-trans-nonaprenyl-diphosphate synthase (four-IPP lump), EC 2.5.1.-, 2.5.1.85
   4 isopentenyl diphosphate + pentaprenyl diphosphate => 4 diphosphate + nonaprenyl diphosphate  (mitochondria)
   Genes: COBRAProtein644 [YALI1C26017g]

ATPase
1. V-ATPase, Golgi
   2 H+_p+1 [cytoplasm] + H2O [cytoplasm] + ATP [cytoplasm] => phosphate [cytoplasm] + ADP [cytoplasm] + 2 H+_p+1 [Golgi apparatus]
   Genes: (COBRAProtein664 [YALI1A11258g] and COBRAProtein668 [YALI1E14125g] and YALI1_D00581g [YALI1D00581g] and COBRAProtein666 [YALI1E10492g] and COBRAProtein663 [YALI1A09766g] and YALI1_F20965g [YALI1F20965g] and COBRAProtein669 [YALI0E16192g] and YALI1_F31854g [YALI1F31854g] and YALI1_F21690g [YALI1F21690g] and YALI1_E37063g [YALI1E37063g] and YALI1_E32332g [YALI1E32332g] and COBRAProtein667 [YALI1E12482g]) or (YALI1_F38820g [YALI1F38820g] and YALI1_F13017g [YALI1F13017g])
2. V-ATPase, vacuole
   2 H+_p+1 [cytoplasm] + H2O [cytoplasm] + ATP [cytoplasm] => phosphate [cytoplasm] + ADP [cytoplasm] + 2 H+_p+1 [vacuole]
   Genes: (COBRAProtein664 [YALI1A11258g] and COBRAProtein668 [YALI1E14125g] and YALI1_D00581g [YALI1D00581g] and COBRAProtein666 [YALI1E10492g] and COBRAProtein663 [YALI1A09766g] and YALI1_F20965g [YALI1F20965g] and COBRAProtein669 [YALI0E16192g] and YALI1_F31854g [YALI1F31854g] and YALI1_F21690g [YALI1F21690g] and YALI1_E37063g [YALI1E37063g] and YALI1_E32332g [YALI1E32332g] and COBRAProtein667 [YALI1E12482g]) or (YALI1_F38820g [YALI1F38820g] and YALI1_F13017g [YALI1F13017g]) Closed in the default model.

Fatty acid desaturation
1. palmitoyl-CoA desaturase (n-C16:0CoA - n-C16:1CoA), ER membrane, EC 1.14.19.1
   palmitoyl-CoA + oxygen + NADH => palmitoleoyl-CoA + 2 H2O + NAD  (endosomal membrane)
   Genes: YALI1_C07638g [YALI1C07638g]
2. stearoyl-CoA desaturase (n-C18:0CoA - n-C18:1CoA), ER membrane, EC 1.14.19.1
   stearoyl-CoA + oxygen + NADH => oleoyl-CoA + 2 H2O + NAD  (endosomal membrane)
   Genes: YALI1_C07638g [YALI1C07638g]

Transport, ER membrane to nucleus
1. 1-phosphatidyl-1D-myo-inositol transport, ER membrane-nucleus
   1-phosphatidyl-1D-myo-inositol [endosomal membrane] <=> 1-phosphatidyl-1D-myo-inositol [nucleus]

Carbohydrate metabolism
1. Salicin 6-phosphate glucohydrolase, EC 3.2.1.86
   H2O + Salicin-6-phosphate + 2 H+_p+1 => D-glucose 6-phosphate + Salicyl alcohol  (cytoplasm)

Transport, vacuolar
1. L-histidine transport
   L-histidine [cytoplasm] => L-histidine [vacuole]
   Genes: YALI1_F35690g [YALI1F35690g] or YALI1_D29523g [YALI1D29523g] or YALI1_E21478g [YALI1E21478g]
2. L-lysine transport
   L-lysine [cytoplasm] => L-lysine [vacuole]
   Genes: YALI1_F35690g [YALI1F35690g] or YALI1_D29523g [YALI1D29523g] or YALI1_E21478g [YALI1E21478g]

Transport, Endoplasmic reticulum
1. UDP-N-acetyl-alpha-D-glucosamine transport
   UDP-N-acetyl-D-glucosamine [endoplasmic reticulum] <=> UDP-N-acetyl-D-glucosamine [cytoplasm]

Transport, Extracellular
1. iron (II) transport
   iron_Fe [extracellular] => iron_Fe [cytoplasm]
   Genes: YALI1_F07747g [YALI1F07747g]
2. Decanedioate extracellular transport
   Decanedioate [cytoplasm] => Decanedioate [extracellular]

Nitrogen Metabolism
1. nitrilase, EC 3.5.5.1
   2 H2O + Indole 3 acetonitrile => ammonium + indole-3-acetate  (cytoplasm)
   Genes: YALI1_B09367g [YALI1B09367g] or YALI1_F36733g [YALI1F36733g]

Other Amino Acid Metabolism
1. nitrilase, EC 3.5.5.1
   2 H2O + alpha_Aminopropiononitrile => ammonium + L-alanine  (cytoplasm)
   Genes: YALI1_B09367g [YALI1B09367g] or YALI1_F36733g [YALI1F36733g]
2. nitrilase, EC 3.5.5.1
   2 H2O + gamma Amino gamma cyanobutanoate => ammonium + L-glutamate  (cytoplasm)
   Genes: YALI1_B09367g [YALI1B09367g] or YALI1_F36733g [YALI1F36733g]

Tyrosine Tryptophan and Phenylalanine Metabolism
1. amidase, EC 3.5.1.4, 3.5.1.11
   H2O + 2 => ammonium + Phenylacetic_acid  (cytoplasm)
   Genes: COBRAProtein165 [YALI1E14619g]
2. amidase, EC 3.5.1.4, 3.5.1.11
   H2O + Indole 3 acetamide => ammonium + indole-3-acetate  (cytoplasm)
   Genes: COBRAProtein165 [YALI1E14619g]

Transport, Peroxisomal
1. Dodecanedioate peroxisomal transport
   Dodecanedioate [cytoplasm] => Dodecanedioate [extracellular]
2. Hexadecanedioate peroxisomal transport
   Hexadecanedioate [cytoplasm] => Hexadecanedioate [extracellular]

Pyruvate Metabolism
1. acetyl CoA synthetase, EC 6.2.1.1
   coenzyme A + ATP + Acetate + H+_p+1 => acetyl-CoA + AMP + diphosphate  (peroxisome)
   Genes: YALI1_F08845g [YALI1F08845g]

D-Limonene synthase
1. D-Limonene synthase
   geranyl diphosphate => D-Limonene  (cytoplasm)

Transport
1. D-Limonene transport
   D-Limonene [cytoplasm] <=> D-Limonene [extracellular]
2. 3-dehydroshikimate transport
   3-dehydroshikimate [cytoplasm] <=> 3-dehydroshikimate [extracellular] + H+_p+1 [cytoplasm]